Organism: Homo sapiens
Category: Metabolite Pathway / Metabolic

## Description
A triglyceride (TG, triacylglycerol, TAG, or triacylglyceride) is an ester derived from glycerol and three fatty acids. Triglycerides are the main constituents of body fat in humans and other animals, as well as vegetable fat. They are also present in the blood to enable the bidirectional transference of adipose fat and blood glucose from the liver, and are a major component of human skin oils. (Wikipedia) De novo biosynthesis of triglycerides is also known as the phosphatidic acid pathway, and it is mainly associated with the liver and adipose tissue. All membrane-localized enzymes are coloured dark green in the image. First, dihydroxyacetone phosphate (or glycerone phosphate) from glycolysis is used by the cytosolic enzyme glycerol-3-phosphate dehydrogenase [NAD(+)] to synthesize sn-glycerol 3-phosphate. Second, the mitochondrial outer membrane enzyme glycerol-3-phosphate acyltransferase esterifies an acyl-group to the sn-1 position of sn-glycerol 3-phosphate to form 1-acyl-sn-glycerol 3-phosphate (lysophosphatidic acid or LPA). The next three steps are localized to the endoplasmic reticulum membrane. The enzyme 1-acyl-sn-glycerol-3-phosphate acyltransferase converts LPA into phosphatidic acid (1,2-diacyl-sn-glycerol 3-phosphate) by esterifying an acyl-group to the sn-2 position of the glycerol backbone. Next, magnesium-dependent phosphatidate phosphatase catalyzes the conversion of phosphatidic acid into diacylglycerol. Last, the enzyme diacylglycerol O-acyltransferase synthesizes triacylglycerol from diacylglycerol and a fatty acyl-CoA.

## Reactions
1. NADH + Dihydroxyacetone phosphate + Hydrogen Ion => NAD + Glycerol 3-phosphate; enzyme: Glycerol-3-phosphate dehydrogenase [NAD(+)], cytoplasmic (GPD1)
2. Oleoyl-CoA + Glycerol 3-phosphate => Coenzyme A + LPA(18:1(9Z)/0:0); enzyme: Glycerol-3-phosphate acyltransferase 1, mitochondrial (GPAM)
3. LPA(18:1(9Z)/0:0) + Docosanoyl-CoA => Coenzyme A + PA(18:1(9Z)/22:0); enzyme: 1-acyl-sn-glycerol-3-phosphate acyltransferase alpha (AGPAT1)
4. Water + PA(18:1(9Z)/22:0) => DG(18:1(9Z)/22:0/0:0) + Phosphate; enzyme: Phosphatidate phosphatase LPIN1 (LPIN1)
5. alpha-Linolenoyl-CoA + DG(18:1(9Z)/22:0/0:0) => Coenzyme A + TG(18:1(9Z)/22:0/18:3(9Z,12Z,15Z)); enzyme: Diacylglycerol O-acyltransferase 1 (DGAT1)

## Linked pathways
Glycolysis via Dihydroxyacetone phosphate

## Proteins
Glycerol-3-phosphate acyltransferase 1, mitochondrial (GPAM, Q9HCL2); Glycerol-3-phosphate dehydrogenase [NAD(+)], cytoplasmic (GPD1, P21695); 1-acyl-sn-glycerol-3-phosphate acyltransferase alpha (AGPAT1, Q99943); Diacylglycerol O-acyltransferase 1 (DGAT1, O75907); Phosphatidate phosphatase LPIN1 (LPIN1, Q14693)

## Metabolites
Coenzyme A; DG(18:1(9Z)/22:0/0:0); Dihydroxyacetone phosphate; Docosanoyl-CoA; Glycerol 3-phosphate; Hydrogen Ion; LPA(18:1(9Z)/0:0); NAD; NADH; Oleoyl-CoA; PA(18:1(9Z)/22:0); Phosphate; TG(18:1(9Z)/22:0/18:3(9Z,12Z,15Z)); Water; alpha-Linolenoyl-CoA

## References
PMID 18238778, PMID 21873652, PMID 16214399, PMID 8944226, PMID 24549054, PMID 7772607, PMID 14702039, PMID 17974005

Pathway: De Novo Triacylglycerol Biosynthesis TG(18:1(9Z)/22:0/18:3(9Z,12Z,15Z)) (SMP0022223, PW023098)